Polyprenyl Metabolism in Helicobacter pylori 26695
Subsystem of Published model iIT341, a genome-scale metabolic model of Helicobacter pylori 26695. It holds 1 reaction and 1 gene.
The model file names no subsystems; reactions are grouped by the subsystem or pathway that their identifiers have in BiGG, VMH, KEGG or MetaCyc, so a group may be only a fragment of its pathway.

reaction | equation | compartment | EC | gene rule | PMID
MECDPDH: 2C-methyl-D-erythritol 2,4 cyclodiphosphate dehydratase | 2-C-methyl-D-erythritol 2,4-cyclodiphosphate + H+ → 1-hydroxy-2-methyl-2-(E)-butenyl 4-diphosphate + H2O | cytosol | - | HP0625 | -